AGORA2 Helicobacter pylori NQ4099: Urea cycle
Organism: Helicobacter pylori NQ4099
5 reactions and 8 genes.
Reactions are grouped by the subsystem they have in other AGORA2 strains.

1. Arginase, EC 3.5.3.1
   L-arginine + H2O => Ornithine + Urea  (cytoplasm)
   Genes: AYS69_RS00110 or WP_000604466.1

2. Glycine Amidinotransferase, Cytosolic, EC 2.1.4.1
   L-arginine + Glycine <=> guanidinoacetic acid + Ornithine  (cytoplasm)
   Genes: WP_001155092.1 or AYS69_RS07595

3. Ornithine Decarboxylase, EC 4.1.1.17
   H+ + Ornithine => CO2 + Putrescine  (cytoplasm)
   Genes: AYS69_RS02250 or WP_000483663.1

4. Spermidine Synthase, EC 2.5.1.16
   S-Adenosylmethioninamine + Putrescine => 5-Methylthioadenosine + H+ + Spermidine  (cytoplasm)
   Genes: AYS69_RS05115 or WP_000265129.1

5. L-Glutamate 5-Semialdehyde Dehydratase (Spontaneous)
   L-Glutamate 5-semialdehyde => 1-Pyrroline-5-carboxylate + H2O + H+  (cytoplasm)